Cholesterol metabolism in Mus musculus (part 2 of 2)
Subsystem of rFASTCORMICS_Mouse_brain (BaloniLab/iMiceBrain), a genome-scale metabolic model of Mus musculus. It holds 239 reactions and 37 genes.

- Cholesterol + 1-Phosphatidyl-1D-Myo-Inositol → Cholesterol Ester + 1-Palmitoylglycerophosphoinositol in the extracellular. Lecithin-Cholesterol Acyltransferase, Formation of 1-Palmitoylglycerophosphoinositol, encoded by Lcat.
- Cholesterol + Phosphatidylcholine → Cholesterol Ester + 1-Stearoylglycerophosphocholine in the extracellular. Lecithin-Cholesterol Acyltransferase, Formation of 1-Stearoylglycerophosphocholine, encoded by Lcat.
- Cholesterol + Phosphatidylethanolamine → Cholesterol Ester + 1-Stearoylglycerophosphoethanolamine in the extracellular. Lecithin-Cholesterol Acyltransferase, Formation of 1-Stearoylglycerophosphoethanolamine, encoded by Lcat.
- Cholesterol + 1-Phosphatidyl-1D-Myo-Inositol → Cholesterol Ester + 1-Stearoylglycerophosphoinositol in the extracellular. Lecithin-Cholesterol Acyltransferase, Formation of 1-Stearoylglycerophosphoinositol, encoded by Lcat.
- Cholesterol + Phosphatidylcholine → Cholesterol Ester + 2-Linoleoylglycerophosphocholine in the extracellular. Lecithin-Cholesterol Acyltransferase, Formation of 2-Linoleoylglycerophosphocholine, encoded by Lcat.
- Cholesterol + Phosphatidylethanolamine → Cholesterol Ester + 2-Linoleoylglycerophosphoethanolamine in the extracellular. Lecithin-Cholesterol Acyltransferase, Formation of 2-Linoleoylglycerophosphoethanolamine, encoded by Lcat.
- Cholesterol + Phosphatidylcholine → Cholesterol Ester + 2-Oleoylglycerophosphocholine in the extracellular. Lecithin-Cholesterol Acyltransferase, Formation of 2-Oleoylglycerophosphocholine, encoded by Lcat.
- Cholesterol + Phosphatidylcholine → Cholesterol Ester + 2-Palmitoylglycerophosphocholine in the extracellular. Lecithin-Cholesterol Acyltransferase, Formation of 2-Palmitoylglycerophosphocholine, encoded by Lcat.
- Cholesterol + Phosphatidylcholine → Cholesterol Ester + 2-Stearoylglycerophosphocholine in the extracellular. Lecithin-Cholesterol Acyltransferase, Formation of 2-Stearoylglycerophosphocholine, encoded by Lcat.
- Cholesterol + Phosphatidylcholine → 1-Acyl-Sn-Glycero-3-Phosphocholine + 1-Gamma-Linolenoyl-Cholesterol, Cholesterol-Ester (18:3, Delta 6, 9, 12) in the extracellular. Lecithin-Cholesterol Acyltransferase, Formation of Cholesterol-Ester (18:3), encoded by Lcat.
- Cholesterol + Phosphatidylcholine → 1-Acyl-Sn-Glycero-3-Phosphocholine + 1-Vaccenoyl-Cholesterol, Cholesterol-Ester (18:1, Delta 11) in the extracellular. Lecithin-Cholesterol Acyltransferase, Formation of Cholesterol-Ester (18:1), encoded by Lcat.
- Cholesterol + Phosphatidylcholine → 1-Acyl-Sn-Glycero-3-Phosphocholine + Cholesteryl Arachidonate, Cholesterol-Ester (20:4, Delta 5,8,11,14) in the extracellular. Lecithin-Cholesterol Acyltransferase, Formation of Cholesterol-Ester (20:4), encoded by Lcat.
- Cholesterol + Phosphatidylcholine → Cholesterol Ester + 1-Pentadecanoylglycerophosphocholine, Sn1-Lpc (15:0) in the extracellular. Lecithin-Cholesterol Acyltransferase, Formation of 1-Pentadecanoylglycerophosphocholine, encoded by Lcat.
- Cholesterol + Phosphatidylcholine → Cholesterol Ester + 1-Arachidonoyl-Glycero-3-Phosphocholine in the extracellular. Lecithin-Cholesterol Acyltransferase, Formation of 1-Arachidonoylglycerophosphocholine, encoded by Lcat.
- Cholesterol + Phosphatidylcholine → Cholesterol Ester + 1-Octadeca-Trienoylglycerophosphocholine, Sn1-Lpc (18:3, Delta 9, 12, 15) in the extracellular. Lecithin-Cholesterol Acyltransferase, Formation of 1-Octadeca-Trienoylglycerophosphocholine, encoded by Lcat.
- Cholesterol + Phosphatidylcholine → Cholesterol Ester + 1-Octadeca-Trienoylglycerophosphocholine, Sn1-Lpc (18:3, Delta 6, 9, 12) in the extracellular. Lecithin-Cholesterol Acyltransferase, Formation of 1-Octadeca-Trienoylglycerophosphocholine (Delta 6, 9, 12), encoded by Lcat.
- Cholesterol + Phosphatidylcholine → Cholesterol Ester + 1-Nonadecanoylglycerophosphocholine, Sn1-Lpc (19:0) in the extracellular. Lecithin-Cholesterol Acyltransferase, Formation of 1-NoNADecanoylglycerophosphocholine, encoded by Lcat.
- Cholesterol + Phosphatidylcholine → Cholesterol Ester + 1-Eicosenoylglycerophosphocholine (Delta 11) ,Sn1-Lpc (20:1) in the extracellular. Lecithin-Cholesterol Acyltransferase, Formation of 1-Eicosenoylglycerophosphocholine (Delta 11), encoded by Lcat.
- Cholesterol + Phosphatidylcholine → Cholesterol Ester + 1-Eicosatetraenoylglycerophosphocholine (Delta 8, 11, 14, 17), Sn1-Lpc (20:4) in the extracellular. Lecithin-Cholesterol Acyltransferase, Formation of 1-Eicosatetraenoylglycerophosphocholine (Delta 8, 11, 14, 17), encoded by Lcat.
- Cholesterol + Phosphatidylcholine → Cholesterol Ester + 1-Eicosapentenoylglycerophosphocholine (Delta 5, 8, 11, 14, 17), Sn1-Lpc (20:5) in the extracellular. Lecithin-Cholesterol Acyltransferase, Formation of 1-Eicosapentenoylglycerophosphocholine (Delta 5, 8, 11, 14, 17), encoded by Lcat.
- Cholesterol + Phosphatidylcholine → Cholesterol Ester + 1-Docosatetraenoylglycerophosphocholine (Delta 7, 10, 13, 16), Sn1-Lpc (22:4) in the extracellular. Lecithin-Cholesterol Acyltransferase, Formation of 1-Docosatetraenoylglycerophosphocholine (Delta 7, 10, 13, 16), encoded by Lcat.
- Cholesterol + Phosphatidylcholine → Cholesterol Ester + 1-Docosapentenoylglycerophosphocholine (Delta 7, 10, 13, 16, 19), Sn1-Lpc (22:5)-W3 in the extracellular. Lecithin-Cholesterol Acyltransferase, Formation of 1-Docosapentenoylglycerophosphocholine (Delta 7, 10, 13, 16, 19), encoded by Lcat.
- Cholesterol + Phosphatidylcholine → Cholesterol Ester + 1-Docosapentenoylglycerophosphocholine (Delta 4, 7, 10, 13, 16), Sn1-Lpc (22:5)-W6 in the extracellular. Lecithin-Cholesterol Acyltransferase, Formation of 1-Docosapentenoylglycerophosphocholine (Delta 4, 7, 10, 13, 16), encoded by Lcat.
- Cholesterol + Phosphatidylcholine → Cholesterol Ester + 1-Docosahexenoylglycerophosphocholine (Delta 4, 7, 10, 13, 16, 19), Sn1-Lpc (22:6) in the extracellular. Lecithin-Cholesterol Acyltransferase, Formation of 1-Docosahexenoylglycerophosphocholine (Delta 4, 7, 10, 13, 16, 19), encoded by Lcat.
- Cholesterol + Phosphatidylethanolamine → Cholesterol Ester + 1-Arachidonoyl-Sn-Glycero-3-Phosphoethanolamine in the extracellular. Lecithin-Cholesterol Acyltransferase, Formation of 1-Arachidonoylglycerophosphoethanolamine, encoded by Lcat.
- Cholesterol + Phosphatidylethanolamine → Cholesterol Ester + 1-Eicosatrienoylglycerophosphoethanolamine (Delta 11, 14, 17), Lpe (20:3) in the extracellular. Lecithin-Cholesterol Acyltransferase, Formation of 1-Eicosatrienoylglycerophosphoethanolamine (Delta 11, 14, 17), encoded by Lcat.
- Cholesterol + Phosphatidylethanolamine → Cholesterol Ester + 1-Docosahexenoylglyceroethanolamine (Delta 4, 7, 10, 13, 16, 19), Lpe (22:6) in the extracellular. Lecithin-Cholesterol Acyltransferase, Formation of 1-Docosahexenoylglyceroethanolamine (Delta 4, 7, 10, 13, 16, 19), encoded by Lcat.
- Cholesterol + Phosphatidylethanolamine → Cholesterol Ester + 1-Docosatetraenoyglycerophosphoethanolamine (22:4, Delta 7, 10, 13, 16) in the extracellular. Lecithin-Cholesterol Acyltransferase, Formation of 1-Docosatetraenoyglycerophosphoethanolamine (22:4, Delta 7, 10, 13, 16), encoded by Lcat.
- Cholesterol + Phosphatidylethanolamine → Cholesterol Ester + 1-Dihomo-Linolenoylglycerophosphoethanolamine (20:3, Delta 8, 11, 14) in the extracellular. Lecithin-Cholesterol Acyltransferase, Formation of 1-Dihomo-Linolenoylglycerophosphoethanolamine (20:3, Delta 8, 11, 14), encoded by Lcat.
- Cholesterol + Phosphatidylethanolamine → Cholesterol Ester + 1-Didecanoylglycerophosphoethanolamine (C12:0 Pe) in the extracellular. Lecithin-Cholesterol Acyltransferase, Formation of 1-Didecanoylglycerophosphoethanolamine (C12:0 Pe), encoded by Lcat.
- Cholesterol + Phosphatidylethanolamine → Cholesterol Ester + 1-Myristoylglycerophosphoethanolamine (C14:0 Pe) in the extracellular. Lecithin-Cholesterol Acyltransferase, Formation of 1-Myristoylglycerophosphoethanolamine (C14:0 Pe), encoded by Lcat.
- Cholesterol + Phosphatidylethanolamine → Cholesterol Ester + 1-Hexadecenoylglycerophosphoethanolamine (C16:1 Pe, Delta 9) in the extracellular. Lecithin-Cholesterol Acyltransferase, Formation of 1-Hexadecenoylglycerophosphoethanolamine (C16:1 Pe, Delta 9), encoded by Lcat.
- Cholesterol + Phosphatidylethanolamine → Cholesterol Ester + 1-Tridecanoylglycerophosphoethanolamine (C13:0 Pe) in the extracellular. Lecithin-Cholesterol Acyltransferase, Formation of 1-Tridecanoylglycerophosphoethanolamine (C13:0 Pe), encoded by Lcat.
- Cholesterol + Phosphatidylethanolamine → Cholesterol Ester + 1-Pentadecanoylglycerophosphoethanolamine (C15:0 Pe) in the extracellular. Lecithin-Cholesterol Acyltransferase, Formation of 1-Pentadecanoylglycerophosphoethanolamine (C15:0 Pe), encoded by Lcat.
- Cholesterol + Phosphatidylethanolamine → Cholesterol Ester + 1-Heptadecanoylglycerophosphoethanolamine (C17:0 Pe) in the extracellular. Lecithin-Cholesterol Acyltransferase, Formation of 1-Heptadecanoylglycerophosphoethanolamine (C17:0 Pe), encoded by Lcat.
- Cholesterol + Phosphatidylcholine → Cholesterol Ester + 1-Dihomo-Linolenoylglycerophosphocholine (20:3, Delta 8, 11, 14), Lysopc A C20:3 in the extracellular. Lecithin-Cholesterol Acyltransferase, Formation of 1-Dihomo-Linolenoylglycerophosphocholine (20:3, Delta 8, 11, 14), encoded by Lcat.
- Cholesterol + 1-Phosphatidyl-1D-Myo-Inositol → Cholesterol Ester + 1-Arachidonoylglycerophosphoinositol in the extracellular. Lecithin-Cholesterol Acyltransferase, Formation of 1-Arachidonoylglycerophosphoinositol, encoded by Lcat.
- Cholesterol + Phosphatidylcholine → Cholesterol Ester + 1-Lignocericylglycerophosphocholine (24:0), Lysopc A C24 in the extracellular. Lecithin-Cholesterol Acyltransferase, Formation of 1-1-Lignocericylglycerophosphocholine (24:0), encoded by Lcat.
- Cholesterol + Phosphatidylcholine → Cholesterol Ester + Lysopc A C26:1 (Delta 5) in the extracellular. Lecithin-Cholesterol Acyltransferase, Formation of Lysopc A C26:1 (Delta 5), encoded by Lcat.
- Cholesterol + Phosphatidylcholine → Cholesterol Ester + Lysopc A C28:1 (Delta 5) in the extracellular. Lecithin-Cholesterol Acyltransferase, Formation of Lysopc A C28:1 (Delta 5), encoded by Lcat.
- Cholesterol + Phosphatidylcholine → Cholesterol Ester + Lysopc A C28:0 in the extracellular. Lecithin-Cholesterol Acyltransferase, Formation of Lysopc A C28:0, encoded by Lcat.
- Cholesterol + Phosphatidylcholine → Cholesterol Ester + 1-Docosahexaenoylglycerophosphocholine in the extracellular. Lecithin-Cholesterol Acyltransferase, Formation of 1-Docosahexaenoylglycerophosphocholine, encoded by Lcat.
- Cholesterol + Phosphatidylcholine → Cholesterol Ester + 1-Eicosadienoylglycerophosphocholine (Delta 11,14) in the extracellular. Lecithin-Cholesterol Acyltransferase, Formation of 1-Eicosadienoylglycerophosphocholine (Delta 11, 14), encoded by Lcat.
- Cholesterol + Phosphatidylcholine → Cholesterol Ester + 1-Eicosatrienoylglycerophosphocholine (Delta 11, 14, 17) in the extracellular. Lecithin-Cholesterol Acyltransferase, Formation of 1-Eicosatrienoylglycerophosphocholine (Delta 11, 14, 17), encoded by Lcat.
- Cholesterol + Phosphatidylcholine → Cholesterol Ester + 1-Heptadecanoylglycerophosphocholine in the extracellular. Lecithin-Cholesterol Acyltransferase, Formation of 1-Heptadecanoylglycerophosphocholine, encoded by Lcat.
- Cholesterol + Phosphatidylcholine → Cholesterol Ester + 1-Linoleoylglycerophosphocholine (Delta 9,12) in the extracellular. Lecithin-Cholesterol Acyltransferase, Formation of 1-Linoleoylglycerophosphocholine (Delta 9, 12), encoded by Lcat.
- Cholesterol + Phosphatidylethanolamine → Cholesterol Ester + 1-Linoleoylglycerophosphoethanolamine (Delta 9,12) in the extracellular. Lecithin-Cholesterol Acyltransferase, Formation of 1-Linoleoylglycerophosphoethanolamine (Delta 9, 12), encoded by Lcat.
- H2O + 1-Gamma-Linolenoyl-Cholesterol, Cholesterol-Ester (18:3, Delta 6, 9, 12) → H+ + Cholesterol + Gamma-Linolenate in the lysosome. Hydrolysis of 1-Gamma-Linolenoyl-Cholesterol, Cholesterol-Ester (18:3, Delta 6, 9, 12), encoded by Lipa or Cel.
- H2O + 1-Linoleoyl-Cholesterol, Cholesterol-Ester (18:2, Delta 9, 12) → H+ + Cholesterol + Linoleate in the lysosome. Hydrolysis of 1-Linoleoyl-Cholesterol, Cholesterol-Ester (18:2, Delta 9, 12), encoded by Lipa or Cel.
- H2O + 1-Timnodnoyl-Cholesterol, Cholesterol-Ester (20:5, Delta 5,8,11,14,17) → H+ + Cholesterol + Timnodonic Acid C20:5, N-3 in the lysosome. Hydrolysis of 1-Timnodnoyl-Cholesterol, Cholesterol-Ester (20:5, Delta 5, 8, 11, 14, 17), encoded by Lipa or Cel.
- H2O + Cholesteryl Docosahexanoate, Cholesterol-Ester (22:6, Delta 4,7,10,13,16,19) → H+ + Cholesterol + Cervonic Acid, C22:6 N-3 in the lysosome. Hydrolysis of Cholesteryl Docosahexanoate, Cholesterol-Ester (22:6, Delta 4, 7, 10, 13, 16, 19), encoded by Lipa or Cel.
- Isopentenyl Diphosphate + Dimethylallyl Diphosphate → Diphosphate + Geranyl Diphosphate in the cytoplasm. Dimethylallyltranstransferase (EC 2.5.1.1), encoded by Ggps1.
- Isopentenyl Diphosphate + Geranyl Diphosphate → Diphosphate + Farnesyl Diphosphate in the cytoplasm. Geranyltranstransferase (EC 2.5.1.10), encoded by Ggps1.
- Diphosphate + Presqualene Diphosphate ⇌ 2 Farnesyl Diphosphate in the cytoplasm. Farnesyl-Diphosphate:Farnesyl-Diphosphate Farnesyltransferase, encoded by Fdft1.
- 2 H+ + Hydroxymethylglutaryl Coenzyme A + 2 NADPH → CoA + 2 NADP+ + (R)-Mevalonate in the peroxisome. Hydroxymethylglutaryl CoA reductase (ir) (EC 1.1.1.34), encoded by Hmgcr.
- ATP + (R)-Mevalonate → H+ + ADP + (R)-5-Phosphonatomevalonate in the peroxisome. Mevalonate kinase (atp) (EC 2.7.1.36), encoded by Mvk.
- ATP + (R)-5-Phosphonatomevalonate → ADP + (R)-5-Diphosphomevalonate in the peroxisome. Phosphomevalonate kinase (EC 2.7.4.2), encoded by Pmvk.
- ATP + (R)-5-Diphosphomevalonate → ADP + CO2 + Isopentenyl Diphosphate + Orthophosphate in the peroxisome. Diphosphomevalonate decarboxylase (EC 4.1.1.33), encoded by Mvd.
- Dimethylallyl Diphosphate + Isopentenyl Diphosphate → Geranyl Diphosphate + Diphosphate in the peroxisome. Dimethylallyltranstransferase (EC 2.5.1.1), encoded by Fdps.
- Isopentenyl Diphosphate + Geranyl Diphosphate → Diphosphate + Farnesyl Diphosphate in the peroxisome. Geranyltranstransferase (EC 2.5.1.10), encoded by Fdps.
- Isopentenyl Diphosphate ⇌ Dimethylallyl Diphosphate in the peroxisome. Isopentenyl-diphosphate D-isomerase (EC 5.3.3.2), encoded by Idi1 or Idi2.
- H+ + NADPH + Presqualene Diphosphate → NADP+ + Diphosphate + Squalene in the cytoplasm. Presqualene-Diphosphate Diphosphate-Lyase (Reducing, Squalene-Forming), encoded by Fdft1.
- Oxygen + H+ + NADPH + Squalene → H2O + NADP+ + Squalene 2,3-Epoxide in the cytoplasm. Squalene monooxygenase (EC 1.14.13.132, 1.14.14.17, 1.14.99.7), encoded by Sqle.
- Squalene 2,3-Epoxide → Lanosterol in the cytoplasm. Lanosterol synthase (EC 5.4.99.7), encoded by Lss.
- 3 Oxygen + 2 H+ + 3 NADPH + Lanosterol → 4 H2O + 3 NADP+ + Formate + 4,4-Dimethyl-5Alpha-Cholesta-8,14,24-Trien-3Beta-Ol in the cytoplasm. Cytochrome P450 lanosterol 14 alpha demethylase  NADP, encoded by Cyp4f15.
- H+ + NADPH + 4,4-Dimethyl-5Alpha-Cholesta-8,14,24-Trien-3Beta-Ol → NADP+ + 14-Demethyllanosterol in the cytoplasm. C 14 sterol reductase, encoded by Lbr or Tm7sf2.
- Oxygen + H+ + NADPH + 14-Demethyllanosterol → H2O + NADP+ + 4'-Hydroxymethyl-4'-Methyl-5'-Cholesta-8,24-Dien-3'-Ol in the cytoplasm. Methylsterol Monooxygenase, encoded by Msmo1 or Faxdc2.
- Oxygen + H+ + NADPH + 4'-Hydroxymethyl-4'-Methyl-5'-Cholesta-8,24-Dien-3'-Ol → 2 H2O + NADP+ + 4'-Formyl-4'-Methyl-5'-Cholesta-8,24-Dien-3'-Ol in the cytoplasm. Methylsterol Monooxygenase, encoded by Msmo1 or Faxdc2.
- Oxygen + H+ + NADPH + 4'-Formyl-4'-Methyl-5'-Cholesta-8,24-Dien-3'-Ol → H2O + NADP+ + 4Alpha-Methylzymosterol-4-Carboxylate in the cytoplasm. Methylsterol Monooxygenase, encoded by Msmo1 or Faxdc2.
- NADP+ + 4Alpha-Methylzymosterol-4-Carboxylate → H+ + NADPH + CO2 + 3-Keto-4-Methylzymosterol in the cytoplasm. 3Beta-Hydroxysteroid-4Alpha-Carboxylate 3-Dehydrogenase (Decarboxylating), encoded by Nsdhl.
- 3 H+ + NADP+ + 3-Keto-4-Methylzymosterol ⇌ NADPH + 4Alpha-Methylzymosterol in the cytoplasm. 3Beta-Hydroxysteroid 3-Dehydrogenase, encoded by Hsd17b7.
- Oxygen + H+ + NADPH + 4Alpha-Methylzymosterol → H2O + NADP+ + 4'-Hydroxymethyl-5'-Cholesta-8,24-Dien-3'-Ol in the cytoplasm. Methylsterol Monooxygenase, encoded by Msmo1 or Faxdc2.
- Oxygen + H+ + NADPH + 4'-Hydroxymethyl-5'-Cholesta-8,24-Dien-3'-Ol → 2 H2O + NADP+ + 4'-Formyl-5'-Cholesta-8,24-Dien-3'-Ol in the cytoplasm. Methylsterol Monooxygenase, encoded by Msmo1 or Faxdc2.
- Oxygen + H+ + NADPH + 4'-Formyl-5'-Cholesta-8,24-Dien-3'-Ol → H2O + NADP+ + 4'-Carboxy-5'-Cholesta-8,24-Dien-3'-Ol in the cytoplasm. Methylsterol Monooxygenase, encoded by Msmo1 or Faxdc2.
- NADP+ + 4'-Carboxy-5'-Cholesta-8,24-Dien-3'-Ol → H+ + NADPH + CO2 + 5Alpha-Cholesta-8,24-Dien-3-One in the cytoplasm. 3Beta-Hydroxysteroid-4Alpha-Carboxylate 3-Dehydrogenase (Decarboxylating), encoded by Nsdhl.
- H+ + NADPH + 5Alpha-Cholesta-8,24-Dien-3-One → NADP+ + Zymosterol in the cytoplasm. 3Beta-Hydroxysteroid 3-Dehydrogenase, encoded by Hsd17b7.
- Zymosterol → 5Alpha-Cholesta-7,24-Dien-3Beta-Ol in the cytoplasm. Delta8,24-cholestadien-3beta-ol delta7-delta8-isomerase (EC 5.3.3.5), encoded by Ebp.
- Oxygen + H+ + NADPH + 5Alpha-Cholesta-7,24-Dien-3Beta-Ol → 2 H2O + NADP+ + Cholesta-5,7,24-Trien-3Beta-Ol in the cytoplasm. HMR 1516, encoded by Sc5d.
- H+ + NADPH + Cholesta-5,7,24-Trien-3Beta-Ol ⇌ NADP+ + Desmosterol in the cytoplasm. 7-Dehydrocholesterol Reductase (EC 1.3.1.21), no gene assigned.
- H+ + NADPH + Desmosterol → NADP+ + Cholesterol in the cytoplasm. Desmosterol reductase (EC 1.3.1.72), encoded by Dhcr24.
- R Group 2 Coenzyme A + Cholesterol → CoA + Cholesterol Ester in the cytoplasm. Sterol O-acyltransferase (acyl-Coenzyme A: cholesterol acyltransferase) 1, encoded by Soat1.
- R Total Coenzyme A + Cholesterol → CoA + Cholesterol Ester in the cytoplasm. Esterification of Cholesterol to Cholesterol Ester, encoded by Soat2 or Soat1.
- NAD+ + 4Alpha-Methylzymosterol-4-Carboxylate → H+ + NADH + CO2 + 3-Keto-4-Methylzymosterol in the cytoplasm. C 3 sterol dehydrogenase  4 methylzymosterol (EC 5.3.3.1), encoded by Nsdhl.
- H+ + NADPH + Lanosterol ⇌ NADP+ + 24,25-Dihydrolanosterol in the cytoplasm. RE2407C, no gene assigned.
- CO2 + 3 24,25-Dihydrolanosterol ⇌ 2 H2O + 3 4,4-Dimethylcholesta-8(9),14-Dien-3Beta-Ol + 4 One Carbon Unit in the cytoplasm. RE3180C, no gene assigned.
- H+ + NADPH + 4,4-Dimethylcholesta-8(9),14-Dien-3Beta-Ol ⇌ NADP+ + 4,4-Dimethylcholesta-8(9)-En-3Beta-Ol in the cytoplasm. Delta14-Sterol Reductase, encoded by Tm7sf2.
- Oxygen + H+ + NADPH + 4,4-Dimethylcholesta-8(9)-En-3Beta-Ol → H2O + NADP+ + 4'-Hydroxymethyl-4'-Methyl-5'-Cholesta-8-En-3'-Ol in the cytoplasm. Methylsterol Monooxygenase, encoded by Msmo1 or Faxdc2.
- Oxygen + H+ + NADPH + 4'-Hydroxymethyl-4'-Methyl-5'-Cholesta-8-En-3'-Ol → 2 H2O + NADP+ + 4'-Formyl-4'-Methyl-5'-Cholesta-8-En-3'-Ol in the cytoplasm. Methylsterol Monooxygenase, encoded by Msmo1 or Faxdc2.
- Oxygen + H+ + NADPH + 4'-Formyl-4'-Methyl-5'-Cholesta-8-En-3'-Ol → H2O + NADP+ + 4'-Carboxy-4'-Methyl-5'-Cholesta-8-En-3'-Ol in the cytoplasm. Methylsterol Monooxygenase, encoded by Msmo1 or Faxdc2.
- NADP+ + 4'-Carboxy-4'-Methyl-5'-Cholesta-8-En-3'-Ol → H+ + NADPH + CO2 + 4'-Methyl-5'-Cholesta-8-En-3-One in the cytoplasm. 3Beta-Hydroxysteroid-4Alpha-Carboxylate 3-Dehydrogenase (Decarboxylating), encoded by Nsdhl.
- H+ + NADPH + 4'-Methyl-5'-Cholesta-8-En-3-One → NADP+ + 4'-Methyl-Cholesta-8-Enol in the cytoplasm. 3Beta-Hydroxysteroid 3-Dehydrogenase, encoded by Hsd17b7.
- Oxygen + H+ + NADPH + 4'-Methyl-Cholesta-8-Enol → H2O + NADP+ + 4Alpha-Hydroxymethyl-5Alpha-Cholesta-8-En-3Beta-Ol in the cytoplasm. Methylsterol Monooxygenase, encoded by Msmo1 or Faxdc2.
- Oxygen + H+ + NADPH + 4Alpha-Hydroxymethyl-5Alpha-Cholesta-8-En-3Beta-Ol → 2 H2O + NADP+ + 4Alpha-Formyl-5Alpha-Cholesta-8-En-3Beta-Ol in the cytoplasm. Methylsterol Monooxygenase, encoded by Msmo1 or Faxdc2.
- Oxygen + H+ + NADPH + 4Alpha-Formyl-5Alpha-Cholesta-8-En-3Beta-Ol → H2O + NADP+ + 4'-Carboxy-5'-Cholesta-8-En-3'-Ol in the cytoplasm. Methylsterol Monooxygenase, encoded by Msmo1 or Faxdc2.
- NADP+ + 4'-Carboxy-5'-Cholesta-8-En-3'-Ol → H+ + NADPH + CO2 + 5Alpha-Cholest-8-En-3-One in the cytoplasm. 3Beta-Hydroxysteroid-4Alpha-Carboxylate 3-Dehydrogenase (Decarboxylating), encoded by Nsdhl.
- H+ + NADPH + 5Alpha-Cholest-8-En-3-One → NADP+ + Cholesta-8(9)-En-3Beta-Ol in the cytoplasm. 3Beta-Hydroxysteroid 3-Dehydrogenase, encoded by Hsd17b7.
- Cholesta-8(9)-En-3Beta-Ol ⇌ 5Alpha-Cholest-7-En-3Beta-Ol in the cytoplasm. 5alpha-cholest-7-en-3beta-ol delta7-delta8-isomerase (EC 5.3.3.5), encoded by Ebp.
- Oxygen + H+ + NADH + 5Alpha-Cholest-7-En-3Beta-Ol → 2 H2O + NAD+ + Cholesta-5,7-Dien-3Beta-Ol in the cytoplasm. HMR 1557, encoded by Sc5d.
- H+ + NADPH + Cholesta-5,7-Dien-3Beta-Ol → NADP+ + Cholesterol in the cytoplasm. Cholesterol:NADP+ Delta7-Oxidoreductase, encoded by Dhcr7.
- Oxygen + H+ + NADPH + 5Alpha-Cholest-7-En-3Beta-Ol → 2 H2O + NADP+ + Cholesta-5,7-Dien-3Beta-Ol in the cytoplasm. Lathosterol, NADPH:oxygen 5-oxidoreductase (EC 1.14.21.6), encoded by Sc5d.
- Oxygen + H+ + NADPH + 24,25-Dihydrolanosterol → H2O + NADP+ + 4,4-Dimethyl-14Alpha-Hydroxymethyl-5Alpha-Cholest-8-En-3Beta-Ol in the cytoplasm. Sterol 14Alpha-Demethylase, encoded by Cyp51.
- Oxygen + H+ + NADPH + 4,4-Dimethyl-14Alpha-Hydroxymethyl-5Alpha-Cholest-8-En-3Beta-Ol → 2 H2O + NADP+ + 4,4-Dimethyl-14Alpha-Formyl-5Alpha-Cholest-8-En-3Beta-Ol in the cytoplasm. Sterol 14Alpha-Demethylase, encoded by Cyp51.
- Oxygen + NADPH + 4,4-Dimethyl-14Alpha-Formyl-5Alpha-Cholest-8-En-3Beta-Ol → H2O + NADP+ + Formate + 4,4-Dimethyl-5Alpha-Cholesta-8,14-Dien-3Beta-Ol in the cytoplasm. Sterol 14Alpha-Demethylase, encoded by Cyp51.
- H+ + NADPH + 4,4-Dimethyl-5Alpha-Cholesta-8,14-Dien-3Beta-Ol → NADP+ + 4,4-Dimethylcholesta-8(9)-En-3Beta-Ol in the cytoplasm. Delta14-Sterol Reductase, encoded by Lbr or Tm7sf2.
- CO2 + 3 Lanosterol → 2 H2O + 3 4,4-Dimethyl-5Alpha-Cholesta-8,14,24-Trien-3Beta-Ol + 4 One Carbon Unit in the cytoplasm. RE3181C, no gene assigned.
- Oxygen + H+ + NADPH + Lanosterol → H2O + NADP+ + 4,4-Dimethyl-14Alpha-Hydroxymethyl-5Alpha-Cholesta-8,24-Dien-3Beta-Ol in the cytoplasm. Sterol 14Alpha-Demethylase, encoded by Cyp51.
- Oxygen + H+ + NADPH + 4,4-Dimethyl-14Alpha-Hydroxymethyl-5Alpha-Cholesta-8,24-Dien-3Beta-Ol → 2 H2O + NADP+ + 4,4-Dimethyl-14Alpha-Formyl-5Alpha-Cholesta-8,24-Dien-3Beta-Ol in the cytoplasm. Sterol 14Alpha-Demethylase, encoded by Cyp51.
- Oxygen + NADPH + 4,4-Dimethyl-14Alpha-Formyl-5Alpha-Cholesta-8,24-Dien-3Beta-Ol → H2O + NADP+ + Formate + 4,4-Dimethyl-5Alpha-Cholesta-8,14,24-Trien-3Beta-Ol in the cytoplasm. Sterol 14Alpha-Demethylase, encoded by Cyp51.
- H2O + Acetyl Coenzyme A + Acetoacetyl Coenzyme A → H+ + CoA + Hydroxymethylglutaryl Coenzyme A in the mitochondrion. Hydroxymethylglutaryl CoA synthase  mitochondrial (EC 2.3.3.10), encoded by Hmgcs2.
- Hydroxymethylglutaryl Coenzyme A → Acetyl Coenzyme A + Acetoacetate in the mitochondrion. Hydroxymethylglutaryl-CoA lyase (EC 4.1.3.4), encoded by Hmgcl or Hmgcll1.
- CoA + Acetoacetate + ATP → Acetoacetyl Coenzyme A + AMP + Diphosphate in the mitochondrion. Acetoacetate:CoA ligase (AMP-forming) Butanoate metabolism EC:6.2.1.16, encoded by Aacs.